Cardiolipin Biosynthesis CL(22:5(7Z,10Z,13Z,16Z,19Z)/22:5(7Z,10Z,13Z,16Z,19Z)/18:0/22:5(7Z,10Z,13Z,16Z,19Z)) (SMP0342228)

Organism: Mus musculus
Category: Metabolite Pathway / Metabolic

Description:
Cardiolipin (CL) is an important component of the inner mitochondrial membrane where it constitutes about 20% of the total lipid composition. It is essential for the optimal function of numerous enzymes that are involved in mitochondrial energy metabolism (Wikipedia). Cardiolipin biosynthesis occurs mainly in the mitochondria, but there also exists an alternative synthesis route for CDP-diacylglycerol that takes place in the endoplasmic reticulum. This second route may supplement this pathway. All membrane-localized enzymes are coloured dark green in the image. First, dihydroxyacetone phosphate (or glycerone phosphate) from glycolysis is used by the cytosolic enzyme glycerol-3-phosphate dehydrogenase [NAD(+)] to synthesize sn-glycerol 3-phosphate. Second, the mitochondrial outer membrane enzyme glycerol-3-phosphate acyltransferase esterifies an acyl-group to the sn-1 position of sn-glycerol 3-phosphate to form 1-acyl-sn-glycerol 3-phosphate (lysophosphatidic acid or LPA). Third, the enzyme 1-acyl-sn-glycerol-3-phosphate acyltransferase converts LPA into phosphatidic acid (PA or 1,2-diacyl-sn-glycerol 3-phosphate) by esterifying an acyl-group to the sn-2 position of the glycerol backbone. PA is then transferred to the inner mitochondrial membrane to continue cardiolipin synthesis. Fourth, magnesium-dependent phosphatidate cytidylyltransferase catalyzes the conversion of PA into CDP-diacylglycerol. Fifth, CDP-diacylglycerol--glycerol-3-phosphate 3-phosphatidyltransferase synthesizes phosphatidylglycerophosphate (PGP). Sixth, phosphatidylglycerophosphatase and protein-tyrosine phosphatase dephosphorylates PGP to form phosphatidylglycerol (PG). Last, cardiolipin synthase catalyzes the synthesis of cardiolipin by transferring a phosphatidyl group from a second CDP-diacylglycerol to PG. It requires a divalent metal cation cofactor.

References:
PMID 3027100, PMID 3755721, PMID 3015943, PMID 1721057, PMID 16682971, PMID 16141072